One subsystem of filtered-Reactions.tbl (DriesClose/Validation-PaRMMoSaHN), a genome-scale metabolic model of an organism or community that the file does not name: 5 reactions and 2 genes.

- Glucose-1-phosphate ⇌ D-glucose-6-phosphate in the cytosol. alpha-D-Glucose 1-phosphate 1,6-phosphomutase (EC 5.4.2.2, 2.7.5.1), encoded by BCPNCO_11940.
- Ribose 1-phosphate ⇌ ribose-5-phosphate in the cytosol. D-Ribose 1,5-phosphomutase (EC 5.4.2.7, 2.7.5.6), encoded by BCPNCO_10615 or BCPNCO_11940.
- alpha-D-Hexose 1-phosphate ⇌ alpha-D-Hexose 6-phosphate in the cytosol. alpha-D-Hexose 1-phosphate 1,6-phosphomutase (EC 5.4.2.2, 2.7.5.1), encoded by BCPNCO_11940.
- Glucose-1-phosphate ⇌ beta-D-Glucose 6-phosphate in the cytosol. alpha-D-glucose 1,6-phosphomutase (EC 5.4.2.2, 2.7.5.1), encoded by BCPNCO_11940.
- Ribose 1-phosphate ⇌ alpha-D-Ribose 5-phosphate in the cytosol. D-Ribose 1,5-phosphomutase (EC 5.4.2.7, 2.7.5.6), encoded by BCPNCO_10615 or BCPNCO_11940.

Subsystem: GDP-glucose biosynthesis